Cardiolipin Biosynthesis CL(18:4(6Z,9Z,12Z,15Z)/18:2(9Z,12Z)/18:1(9Z)/20:4(5Z,8Z,11Z,14Z)) (SMP0219891)

Organism: Homo sapiens
Category: Metabolite Pathway / Metabolic

Description
Cardiolipin (CL) is an important component of the inner mitochondrial membrane where it constitutes about 20% of the total lipid composition. It is essential for the optimal function of numerous enzymes that are involved in mitochondrial energy metabolism (Wikipedia). Cardiolipin biosynthesis occurs mainly in the mitochondria, but there also exists an alternative synthesis route for CDP-diacylglycerol that takes place in the endoplasmic reticulum. This second route may supplement this pathway. All membrane-localized enzymes are coloured dark green in the image. First, dihydroxyacetone phosphate (or glycerone phosphate) from glycolysis is used by the cytosolic enzyme glycerol-3-phosphate dehydrogenase [NAD(+)] to synthesize sn-glycerol 3-phosphate. Second, the mitochondrial outer membrane enzyme glycerol-3-phosphate acyltransferase esterifies an acyl-group to the sn-1 position of sn-glycerol 3-phosphate to form 1-acyl-sn-glycerol 3-phosphate (lysophosphatidic acid or LPA). Third, the enzyme 1-acyl-sn-glycerol-3-phosphate acyltransferase converts LPA into phosphatidic acid (PA or 1,2-diacyl-sn-glycerol 3-phosphate) by esterifying an acyl-group to the sn-2 position of the glycerol backbone. PA is then transferred to the inner mitochondrial membrane to continue cardiolipin synthesis. Fourth, magnesium-dependent phosphatidate cytidylyltransferase catalyzes the conversion of PA into CDP-diacylglycerol. Fifth, CDP-diacylglycerol--glycerol-3-phosphate 3-phosphatidyltransferase synthesizes phosphatidylglycerophosphate (PGP). Sixth, phosphatidylglycerophosphatase and protein-tyrosine phosphatase dephosphorylates PGP to form phosphatidylglycerol (PG). Last, cardiolipin synthase catalyzes the synthesis of cardiolipin by transferring a phosphatidyl group from a second CDP-diacylglycerol to PG. It requires a divalent metal cation cofactor.

Proteins
Glycerol-3-phosphate dehydrogenase [NAD(+)], cytoplasmic (GPD1, P21695); 1-Acyl-sn-glycerol-3-phosphate acyltransferase epsilon (AGPAT5, Q9NUQ2); Phosphatidate cytidylyltransferase 2 (CDS2, O95674); CDP-diacylglycerol--glycerol-3-phosphate 3-phosphatidyltransferase, mitochondrial (PGS1, Q32NB8); Phosphatidylglycerophosphatase and protein-tyrosine phosphatase 1 (PTPMT1, Q8WUK0); Cardiolipin synthase (CRLS1, Q9UJA2); Glycerol-3-phosphate acyltransferase

Genes in the diagram
GPAM

Metabolites
CDP-DG(18:1(9Z)/20:4(5Z,8Z,11Z,14Z)); Coenzyme A; Cytidine monophosphate; Cytidine triphosphate; Dihydroxyacetone phosphate; Glycerol 3-phosphate; Hydrogen Ion; Linoleoyl-CoA; LysoPA(18:4(6Z,9Z,12Z,15Z)/0:0); NAD; NADH; PA(18:4(6Z,9Z,12Z,15Z)/18:2(9Z,12Z)); PG(16:0/16:0); Phosphate; Pyrophosphate; Stearidonoyl-CoA; Water

Reactions among these elements
1. Dihydroxyacetone phosphate + NADH => Glycerol 3-phosphate + NAD; catalysed by Glycerol-3-phosphate dehydrogenase [NAD(+)], cytoplasmic (GPD1)
2. Stearidonoyl-CoA + Glycerol 3-phosphate => Coenzyme A + LysoPA(18:4(6Z,9Z,12Z,15Z)/0:0); catalysed by Glycerol-3-phosphate acyltransferase (GPAM)

References
PMID 16678169, PMID 21173190, PMID 22409430, PMID 18238778, PMID 16460752, PMID 24549054, PMID 7772607, PMID 14702039, PMID 17974005